Path2Models BMID000000142635: Citrate cycle (TCA cycle)
Organism: Mycoplasma gallisepticum NC06_2006.080-5-2P
9 reactions and 4 genes.
The model assigns no subsystems; reactions are grouped by the KEGG pathway of their KEGG reaction, so a group may be only a fragment of its pathway. Arrows are two-way because the pipeline did not curate directions.

1. pyruvate:thiamin diphosphate acetaldehydetransferase (decarboxylating), EC 1.2.4.1, 2.2.1.6, 4.1.1.1
   H(+) + H(+) + pyruvate + Thiamine diphosphate ⇌ CO(2) + 2-Hydroxyethyl-ThPP  (intracellular)
   Genes: HFMG06NCA_3600 or HFMG06NCA_3606 or HFMG06NCA_3590 or HFMG06NCA_3594
   KEGG R00014

2. R03270, EC 1.2.4.1
   H(+) + [Dihydrolipoyllysine-residue acetyltransferase] S-acetyldihydrolipoyllysine + Thiamine diphosphate ⇌ 2-Hydroxyethyl-ThPP + Enzyme N6-(lipoyl)lysine  (intracellular)
   Genes: HFMG06NCA_3600 or HFMG06NCA_3606 or HFMG06NCA_3590 or HFMG06NCA_3594
   KEGG R03270

3. enzyme N6-(dihydrolipoyl)lysine:NAD+ oxidoreductase, EC 1.8.1.4
   H(+) + NADH(2-) + Enzyme N6-(lipoyl)lysine ⇌ dihydrolipoylprotein + NAD(+)  (intracellular)
   Genes: HFMG06NCA_3590 or HFMG06NCA_3594 or HFMG06NCA_3600 or HFMG06NCA_3606
   KEGG R07618

4. acetyl-CoA:enzyme N6-(dihydrolipoyl)lysine S-acetyltransferase, EC 2.3.1.12
   dihydrolipoylprotein + acetyl-CoA(4-) ⇌ CoA + [Dihydrolipoyllysine-residue acetyltransferase] S-acetyldihydrolipoyllysine  (intracellular)
   Genes: HFMG06NCA_3594 or HFMG06NCA_3590 or HFMG06NCA_3600 or HFMG06NCA_3606
   KEGG R02569

5. succinyl-CoA:enzyme N6-(dihydrolipoyl)lysine S-succinyltransferase, EC 2.3.1.61
   dihydrolipoylprotein + succinyl-CoA(5-) ⇌ CoA + [Dihydrolipoyllysine-residue succinyltransferase] S-succinyldihydrolipoyllysine  (intracellular)
   Genes: HFMG06NCA_3590
   KEGG R02570

6. R03316, EC 1.2.4.2
   [Dihydrolipoyllysine-residue succinyltransferase] S-succinyldihydrolipoyllysine + Thiamine diphosphate ⇌ 3-Carboxy-1-hydroxypropyl-ThPP + Enzyme N6-(lipoyl)lysine  (intracellular)
   Genes: HFMG06NCA_3590
   KEGG R03316

7. R00621, EC 1.2.4.2
   2 H(+) + 2-oxoglutarate + Thiamine diphosphate ⇌ CO(2) + 3-Carboxy-1-hydroxypropyl-ThPP  (intracellular)
   Genes: HFMG06NCA_3590
   KEGG R00621

8. pyruvate:ferredoxin 2-oxidoreductase (CoA-acetylating), EC 1.2.7.-, 1.2.7.1
   H(+) + CO(2) + reduced ferredoxin + acetyl-CoA(4-) ⇌ CoA + oxidized ferredoxin + pyruvate  (intracellular)
   Genes: HFMG06NCA_3590 or HFMG06NCA_3594 or HFMG06NCA_3600 or HFMG06NCA_3606
   KEGG R01196

9. 2-oxoglutarate:ferredoxin oxidoreductase (decarboxylating), EC 1.2.7.3
   2 H(+) + CO(2) + 2 reduced ferredoxin + succinyl-CoA(5-) ⇌ CoA + 2 oxidized ferredoxin + 2-oxoglutarate  (intracellular)
   Genes: HFMG06NCA_3590
   KEGG R01197